One subsystem of modelSbo (franciscozorrilla/Chalmers-iGEM2018), a genome-scale metabolic model of an organism or community that the file does not name: 15 reactions and 80 genes.

1. Heme O synthase, EC 2.5.1.-
   farnesyl diphosphate + ferroheme b + H2O => diphosphate + heme o  (mitochondrion)
   Genes: KQC40463.1
   Note: Reaction included by getModelFromHomology

2. inorganic diphosphatase, EC 3.6.1.1
   diphosphate + H2O => H+ + 2 phosphate  (cytoplasm)
   Genes: KQC42013.1 or KQC45430.1
   Note: Reaction included by getModelFromHomology

3. inorganic diphosphatase, EC 3.6.1.1
   diphosphate + H2O => H+ + 2 phosphate  (mitochondrion)
   Genes: KQC42013.1 or KQC45430.1
   Note: Reaction included by getModelFromHomology

4. succinate dehydrogenase (ubiquinone-6), EC 1.3.5.1
   succinate + ubiquinone-6 <=> fumarate + ubiquinol-6  (mitochondrion)
   Genes: (KQC42755.1 and KQC42093.1) or (KQC42755.1 and KQC42761.1) or (KQC43008.1 and KQC41872.1) or (KQC43008.1 and KQC42093.1) or (KQC44799.1 and KQC41872.1) or (KQC44799.1 and KQC42761.1) or KQC40877.1 or KQC42274.1
   Note: Reaction included by getModelFromHomology

5. V-ATPase, Golgi, EC 3.1.-.-, 3.6.3.14
   ATP [cytoplasm] + H+ [cytoplasm] + H2O [cytoplasm] => ADP [cytoplasm] + 2 H+ [Golgi] + phosphate [cytoplasm]
   Genes: (KQC45535.1 and KQC45130.1 and KQC40407.1) or (KQC44287.1 and KQC44268.1 and KQC43861.1 and KQC43547.1 and KQC43533.1 and KQC42704.1 and KQC42514.1 and KQC40902.1) or (KQC41814.1 and KQC40847.1 and KQC40407.1) or (KQC44287.1 and KQC40653.1)
   Note: Reaction included by getModelFromHomology

6. V-ATPase, vacuole, EC 3.1.-.-, 3.6.3.14
   ATP [cytoplasm] + H+ [cytoplasm] + H2O [cytoplasm] => ADP [cytoplasm] + 2 H+ [vacuole] + phosphate [cytoplasm]
   Genes: (KQC45535.1 and KQC45130.1 and KQC40407.1) or (KQC44287.1 and KQC44268.1 and KQC43861.1 and KQC43547.1 and KQC43533.1 and KQC42704.1 and KQC42514.1 and KQC40902.1) or (KQC41814.1 and KQC40847.1 and KQC40407.1) or (KQC44287.1 and KQC40653.1)
   Note: Reaction included by getModelFromHomology

7. ATPase, cytosolic, EC 3.6.1.5, 3.6.3.6
   ATP [cytoplasm] + H2O [cytoplasm] => ADP [cytoplasm] + H+ [extracellular] + phosphate [cytoplasm]
   Genes: KQC44315.1
   Note: Reaction included by getModelFromHomology

8. ATP synthase, EC 3.6.3.14
   ADP [mitochondrion] + 3 H+ [cytoplasm] + phosphate [mitochondrion] => ATP [mitochondrion] + 2 H+ [mitochondrion] + H2O [mitochondrion]
   Genes: (ATP8 and ATP6 and OLI1 and ATP1 and ATP3 and ATP16 and ATP5 and TIM11 and ATP17 and ATP2 and ATP7 and ATP14 and ATP18 and ATP4 and ATP15) or (ATP8 and ATP6 and OLI1 and ATP1 and ATP3 and ATP16 and ATP5 and ATP17 and ATP2 and ATP7 and ATP14 and ATP18 and ATP4 and ATP15 and ATP20) or (ATP8 and ATP6 and OLI1 and ATP1 and ATP3 and ATP16 and ATP5 and TIM11 and ATP17 and ATP2 and ATP7 and ATP14 and ATP18 and ATP4 and ATP15 and ATP12 and ATP10 and ATP11 and ATP19 and VMA9)

9. acetyl-CoA ACP transacylase
   acetyl-CoA + ACP1 <=> acetyl-ACP + CoA  (mitochondrion)
   Genes: KQC42800.1
   Note: Reaction included by getModelFromHomology

10. B-ketoacyl-ACP synthase (acetoacetyl-ACP), EC 2.3.1.41
   acetyl-ACP + carboxyacetyl-ACP + H+ => CO2 + ACP1 + acetoacetyl-ACP  (mitochondrion)
   Genes: KQC44375.1 and KQC42800.1
   Note: Reaction included by getModelFromHomology

11. malonyl-CoA-ACP transacylase, EC 2.3.1.39
   malonyl-CoA + ACP1 <=> carboxyacetyl-ACP + CoA  (mitochondrion)
   Genes: KQC42800.1 and KQC40945.1
   Note: Reaction included by getModelFromHomology

12. B-ketoacyl-ACP synthase (3-oxo-hexanoyl-ACP), EC 2.3.1.41
   carboxyacetyl-ACP + H+ + butanoyl-ACP => CO2 + ACP1 + 3-oxo-hexanoyl-ACP  (mitochondrion)
   Genes: KQC44375.1 and KQC42800.1
   Note: Reaction included by getModelFromHomology

13. B-ketoacyl-ACP synthase (3-oxo-octanoyl-ACP), EC 2.3.1.41
   carboxyacetyl-ACP + H+ + hexanoyl-ACP => CO2 + ACP1 + 3-oxo-octanoyl-ACP  (mitochondrion)
   Genes: KQC44375.1 and KQC42800.1
   Note: Reaction included by getModelFromHomology

14. ferrocytochrome-c:oxygen oxidoreductase, EC 1.9.3.1
   ferrocytochrome c [mitochondrion] + 1.266 H+ [mitochondrion] + 0.25 oxygen [mitochondrion] => ferricytochrome c [mitochondrion] + 0.633 H+ [cytoplasm] + 0.5 H2O [mitochondrion]
   Genes: (COX1 and COX2 and COX3 and COX9 and CYC7 and COX4 and COX13 and COX6 and COX5B and COX12 and COX8 and COX7) or (COX1 and COX2 and COX3 and COX9 and CYC7 and COX4 and COX13 and COX6 and COX12 and COX8 and COX7 and COX5A) or (COX1 and COX2 and COX3 and COX9 and COX4 and COX13 and COX6 and COX5B and CYC1 and COX12 and COX8 and COX7) or (COX1 and COX2 and COX3 and COX9 and COX4 and COX13 and COX6 and CYC1 and COX12 and COX8 and COX7 and COX5A) or (COX1 and COX2 and COX3 and COX9 and COX23 and COX20 and COX18 and COX16 and COX11 and COX19)

15. ubiquinol:ferricytochrome c reductase, EC 1.10.2.2
   2 ferricytochrome c [mitochondrion] + 1.266 H+ [mitochondrion] + ubiquinol-6 [mitochondrion] => 2 ferrocytochrome c [mitochondrion] + 2.532 H+ [cytoplasm] + ubiquinone-6 [mitochondrion]
   Genes: (COB and COR1 and QCR7 and RIP1 and CYC7 and QCR6 and QCR9 and QCR10 and QCR8 and CYT1 and QCR2) or (COB and COR1 and QCR7 and RIP1 and QCR6 and QCR9 and QCR10 and QCR8 and CYC1 and CYT1 and QCR2)

Genes: KQC42800.1, KQC40463.1, KQC42013.1, KQC45430.1, KQC40945.1, KQC42755.1, KQC42093.1, KQC42761.1, KQC43008.1, KQC41872.1, KQC44799.1, KQC40877.1, KQC42274.1, KQC44375.1, KQC45535.1, KQC45130.1, KQC40407.1, KQC44287.1, KQC44268.1, KQC43861.1, KQC43547.1, KQC43533.1, KQC42704.1, KQC42514.1, KQC40902.1, KQC41814.1, KQC40847.1, KQC40653.1, KQC44315.1, ATP8, ATP6, OLI1, ATP1, ATP3, ATP16, ATP5, TIM11, ATP17, ATP2, ATP7, ATP14, ATP18, ATP4, ATP15, ATP20, ATP12, ATP10, ATP11, ATP19, VMA9, COX1, COX2, COX3, COX9, CYC7, COX4, COX13, COX6, COX5B, COX12, COX8, COX7, COX5A, CYC1, COX23, COX20, COX18, COX16, COX11, COX19, COB, COR1, QCR7, RIP1, QCR6, QCR9, QCR10, QCR8, CYT1, QCR2

Subsystem: Oxidative phosphorylation